# Pyruvate metabolism - Streptococcus pneumoniae AP200 (serotype 11A)
KEGG pathway snp00620
Organism: Streptococcus pneumoniae AP200 (serotype 11A) (Prokaryotes > Bacteria > Bacilli > Streptococcus)
Projected from a reference pathway through KEGG orthologs, so not all of it need apply to this organism.
Class: Metabolism > Carbohydrate metabolism

## Pyruvate oxidation, pyruvate => acetyl-CoA (module M00307, complete in this genome)
1. Pyruvate + Thiamin diphosphate => 2-(alpha-Hydroxyethyl)thiamine diphosphate. Pyruvate + Thiamin diphosphate <=> 2-(alpha-Hydroxyethyl)thiamine diphosphate + CO2 (R00014, EC 1.2.4.1). Catalysed by pyruvate dehydrogenase E1 component subunit alpha: SPAP_1050; pyruvate dehydrogenase E1 component subunit beta: SPAP_1051.
2. 2-(alpha-Hydroxyethyl)thiamine diphosphate + Enzyme N6-(lipoyl)lysine <=> [Dihydrolipoyllysine-residue acetyltransferase] S-acetyldihydrolipoyllysine + Thiamin diphosphate (R03270, EC 1.2.4.1). Catalysed by pyruvate dehydrogenase E1 component subunit alpha: SPAP_1050; pyruvate dehydrogenase E1 component subunit beta: SPAP_1051.
3. [Dihydrolipoyllysine-residue acetyltransferase] S-acetyldihydrolipoyllysine <=> Acetyl-CoA + Enzyme N6-(dihydrolipoyl)lysine. Acetyl-CoA + Enzyme N6-(dihydrolipoyl)lysine <=> CoA + [Dihydrolipoyllysine-residue acetyltransferase] S-acetyldihydrolipoyllysine (R02569, EC 2.3.1.12). Catalysed by pyruvate dehydrogenase E2 component (dihydrolipoyllysine-residue acetyltransferase): SPAP_1052.
Alternative to steps 1-3: Pyruvate => Acetyl-CoA. Pyruvate + CoA + NAD+ <=> Acetyl-CoA + CO2 + NADH + H+ (R00209, EC 1.2.1.104). Catalysed by pyruvate dehydrogenase E1 component subunit alpha: SPAP_1050; pyruvate dehydrogenase E1 component subunit beta: SPAP_1051; dihydrolipoyl dehydrogenase: SPAP_1053; pyruvate dehydrogenase E2 component (dihydrolipoyllysine-residue acetyltransferase): SPAP_1052.
4. Enzyme N6-(dihydrolipoyl)lysine <=> Enzyme N6-(lipoyl)lysine. Enzyme N6-(dihydrolipoyl)lysine + NAD+ <=> Enzyme N6-(lipoyl)lysine + NADH + H+ (R07618, EC 1.8.1.4). Catalysed by dihydrolipoyl dehydrogenase: SPAP_1053.

## Phosphate acetyltransferase-acetate kinase pathway, acetyl-CoA => acetate (module M00579, complete in this genome)
1. Acetyl-CoA <=> Acetyl phosphate. Acetyl-CoA + Orthophosphate <=> CoA + Acetyl phosphate (R00230, EC 2.3.1.8). Catalysed by phosphate acetyltransferase: SPAP_1093.
2. Acetyl phosphate <=> Acetate. ATP + Acetate <=> ADP + Acetyl phosphate (R00315, EC 2.7.2.1). Catalysed by acetate kinase: SPAP_2069.

## Further reactions
Phosphoenolpyruvate => Oxaloacetate. Orthophosphate + Oxaloacetate <=> H2O + Phosphoenolpyruvate + CO2 (R00345, EC 4.1.1.31). Catalysed by phosphoenolpyruvate carboxylase: SPAP_1127.
Phosphoenolpyruvate => Pyruvate. ATP + Pyruvate <=> ADP + Phosphoenolpyruvate (R00200, EC 2.7.1.40). Catalysed by pyruvate kinase: SPAP_0926.
Pyruvate => Acetyl phosphate. Pyruvate + Orthophosphate + Oxygen <=> Acetyl phosphate + Hydrogen peroxide + CO2 (R00207, EC 1.2.3.3). Catalysed by pyruvate oxidase: SPAP_0706.
Acetyl phosphate => Acetate. Acetyl phosphate + H2O <=> Acetate + Orthophosphate (R00317, EC 3.6.1.7). Catalysed by acylphosphatase: SPAP_1985.
Acetyl-CoA + Formate <=> Pyruvate. Acetyl-CoA + Formate <=> CoA + Pyruvate (R00212, EC 2.3.1.54). Catalysed by formate C-acetyltransferase: SPAP_0473.
Acetyl-CoA => Malonyl-CoA. ATP + Acetyl-CoA + HCO3- <=> ADP + Orthophosphate + Malonyl-CoA (R00742, EC 6.4.1.2). Catalysed by acetyl-CoA carboxylase, biotin carboxylase subunit: SPAP_0443; acetyl-CoA carboxylase carboxyl transferase subunit alpha: SPAP_0445; acetyl-CoA carboxylase carboxyl transferase subunit beta: SPAP_0444; acetyl-CoA carboxylase biotin carboxyl carrier protein: SPAP_0441.
Phosphoenolpyruvate => Pyruvate. Nucleoside triphosphate + Pyruvate <=> NDP + Phosphoenolpyruvate (R02320, EC 2.7.1.40). Catalysed by pyruvate kinase: SPAP_0926.
(S)-Lactate <=> Pyruvate. (S)-Lactate + NAD+ <=> Pyruvate + NADH + H+ (R00703, EC 1.1.1.27). Catalysed by L-lactate dehydrogenase: SPAP_1246.
Acetaldehyde <=> Acetyl-CoA. Acetaldehyde + CoA + NAD+ <=> Acetyl-CoA + NADH + H+ (R00228, EC 1.2.1.10). Catalysed by acetaldehyde dehydrogenase / alcohol dehydrogenase: SPAP_2052.
Ethanol <=> Acetaldehyde. Ethanol + NAD+ <=> Acetaldehyde + NADH + H+ (R00754, EC 1.1.1.1). Catalysed by acetaldehyde dehydrogenase / alcohol dehydrogenase: SPAP_2052; alcohol dehydrogenase, propanol-preferring: SPAP_0332.
(R)-S-Lactoylglutathione => (R)-Lactate. (R)-S-Lactoylglutathione + H2O <=> Glutathione + (R)-Lactate (R01736, EC 3.1.2.6). Catalysed by hydroxyacylglutathione hydrolase: SPAP_1654.
(R)-S-Lactoylglutathione <=> Methylglyoxal. (R)-S-Lactoylglutathione <=> Glutathione + Methylglyoxal (R02530, EC 4.4.1.5). Catalysed by lactoylglutathione lyase: SPAP_0994.

## Modules complete in this genome
Phosphate acetyltransferase-acetate kinase pathway, acetyl-CoA => acetate (M00579)
Pyruvate oxidation, pyruvate => acetyl-CoA (M00307)
